EMBL GEMs Schlesneria paludicola DSM 18645: Purine and Pyrimidine Biosynthesis
Organism: Schlesneria paludicola DSM 18645
23 reactions and 27 genes.
The model file names no subsystems; reactions are grouped by the subsystem or pathway that their identifiers have in BiGG, VMH, KEGG or MetaCyc, so a group may be only a fragment of its pathway.

- L-Aspartate + GTP + IMP => N6-(1,2-Dicarboxyethyl)-AMP + GDP + 2 H+ + Phosphate in the cytosol. Adenylosuccinate synthase (EC 6.3.4.4), encoded by WP_010588346.1.
- N6-(1,2-Dicarboxyethyl)-AMP <=> AMP + Fumarate in the cytosol. Adenylsuccinate lyase (EC 4.3.2.2), encoded by WP_010585006.1.
- (S)-2-[5-Amino-1-(5-phospho-D-ribosyl)imidazole-4-carboxamido]succinate <=> 5-Amino-1-(5-Phospho-D-ribosyl)imidazole-4-carboxamide + Fumarate in the cytosol. Adenylosuccinate lyase (EC 4.3.2.2), encoded by WP_010585006.1.
- 10-Formyltetrahydrofolate + 5-Amino-1-(5-Phospho-D-ribosyl)imidazole-4-carboxamide <=> 5-Formamido-1-(5-phospho-D-ribosyl)imidazole-4-carboxamide + 5,6,7,8-Tetrahydrofolate in the cytosol. Phosphoribosylaminoimidazolecarboxamide formyltransferase (EC 2.1.2.3), encoded by WP_010586485.1.
- H2O + IMP <=> 5-Formamido-1-(5-phospho-D-ribosyl)imidazole-4-carboxamide in the cytosol. IMP cyclohydrolase (EC 3.5.4.10), encoded by WP_010586485.1.
- 10-Formyltetrahydrofolate + N1-(5-Phospho-D-ribosyl)glycinamide <=> N2-Formyl-N1-(5-phospho-D-ribosyl)glycinamide + H+ + 5,6,7,8-Tetrahydrofolate in the cytosol. Phosphoribosylglycinamide formyltransferase (EC 2.1.2.2), encoded by WP_010584970.1.
- ATP + N2-Formyl-N1-(5-phospho-D-ribosyl)glycinamide + L-Glutamine + H2O => ADP + 2-(Formamido)-N1-(5-phospho-D-ribosyl)acetamidine + L-Glutamate + H+ + Phosphate in the cytosol. Phosphoribosylformylglycinamidine synthase (EC 6.3.5.3), encoded by WP_010582163.1 and WP_029246871.1.
- ATP + 2-(Formamido)-N1-(5-phospho-D-ribosyl)acetamidine => ADP + 5-amino-1-(5-phospho-D-ribosyl)imidazole + 2 H+ + Phosphate in the cytosol. Phosphoribosylaminoimidazole synthase (EC 6.3.3.1), encoded by WP_010581620.1 or WP_010582685.1.
- 5-amino-1-(5-phospho-D-ribosyl)imidazole + ATP + Bicarbonate => 5-phosphoribosyl-5-carboxyaminoimidazole + ADP + H+ + Phosphate in the cytosol. Phosphoribosylaminoimidazole carboxylase (EC 6.3.4.18), encoded by WP_010585857.1.
- 5-amino-1-(5-phospho-D-ribosyl)imidazole-4-carboxylate <=> 5-phosphoribosyl-5-carboxyaminoimidazole in the cytosol. Phosphoribosylaminoimidazole carboxylase (mutase rxn) (EC 5.4.99.18), encoded by WP_010584299.1 or WP_010585857.1.
- L-Aspartate + Carbamoyl phosphate => N-Carbamoyl-L-aspartate + H+ + Phosphate in the cytosol. Aspartate carbamoyltransferase (EC 2.1.3.2), encoded by WP_010586974.1.
- (S)-Dihydroorotate + H2O <=> N-Carbamoyl-L-aspartate + H+ in the cytosol. Dihydroorotase (EC 3.5.2.3), encoded by WP_010584907.1 or WP_010585694.1 or WP_010586147.1 or WP_010586348.1.
- ATP + L-Glutamine + H2O + UTP => ADP + CTP + L-Glutamate + 2 H+ + Phosphate in the cytosol. CTP synthase (glutamine) (EC 6.3.4.2), encoded by WP_010588185.1.
- (S)-Dihydroorotate + Menaquinone 8 => Menaquinol 8 + Orotate in the cytosol. Dihydroorotic acid (menaquinone-8), encoded by WP_010582336.1 and WP_010587425.1.
- Orotidine 5'-phosphate + Diphosphate <=> Orotate + 5-Phospho-alpha-D-ribose 1-diphosphate in the cytosol. Orotate phosphoribosyltransferase (EC 2.4.2.10), encoded by WP_010581702.1 or WP_010586813.1.
- L-Glutamine + H2O + 5-Phospho-alpha-D-ribose 1-diphosphate => L-Glutamate + Diphosphate + 5-Phospho-beta-D-ribosylamine in the cytosol. Glutamine phosphoribosyldiphosphate amidotransferase (EC 2.4.2.14), encoded by WP_010585085.1.
- ATP + Glycine + 5-Phospho-beta-D-ribosylamine <=> ADP + N1-(5-Phospho-D-ribosyl)glycinamide + H+ + Phosphate in the cytosol. Phosphoribosylglycinamide synthase (EC 6.3.4.13), encoded by WP_010581838.1.
- H2O + IMP + NAD+ => H+ + NADH + Xanthosine 5'-phosphate in the cytosol. IMP dehydrogenase (EC 1.1.1.205), encoded by WP_029247198.1.
- ATP + Ammonium + Xanthosine 5'-phosphate => AMP + GMP + 2 H+ + Diphosphate in the cytosol. GMP synthase (EC 6.3.5.2), encoded by WP_010586511.1.
- DATP + GMP <=> DADP + GDP in the cytosol. Guanylate kinase  GMPdATP (EC 2.7.4.8), encoded by WP_010584161.1.
- ATP + L-Glutamine + H2O + Xanthosine 5'-phosphate => AMP + L-Glutamate + GMP + 2 H+ + Diphosphate in the cytosol. GMP synthase (EC 6.3.5.2), encoded by WP_010586511.1.
- H+ + Orotidine 5'-phosphate => CO2 + UMP in the cytosol. Orotidine-5'-phosphate decarboxylase (EC 4.1.1.23), encoded by WP_010587760.1.
- 5-amino-1-(5-phospho-D-ribosyl)imidazole-4-carboxylate + L-Aspartate + ATP => (S)-2-[5-Amino-1-(5-phospho-D-ribosyl)imidazole-4-carboxamido]succinate + ADP + H+ + Phosphate in the cytosol. Phosphoribosylaminoimidazolesuccinocarboxamide synthase (EC 6.3.2.6), encoded by WP_010583458.1.

Genes: WP_010585006.1, WP_010588346.1, WP_010586485.1, WP_010585857.1, WP_010584299.1, WP_010586974.1, WP_010588185.1, WP_010582336.1, WP_010587425.1, WP_010584907.1, WP_010585694.1, WP_010586147.1, WP_010586348.1, WP_010584970.1, WP_010584161.1, WP_010585085.1, WP_010586511.1, WP_029247198.1, WP_010587760.1, WP_010581702.1, WP_010586813.1, WP_010581838.1, WP_010581620.1, WP_010582685.1, WP_010583458.1, WP_010582163.1, WP_029246871.1